One subsystem of workspaceSIIIKEstillAddingMetsAndMBs12thSep (franciscozorrilla/Chalmers-iGEM2018), a genome-scale metabolic model of an organism or community that the file does not name: 2 reactions.

1. Myrosinase formation
   26 Ala-tRNA(Ala) + 20 Arg-tRNA(Arg) + 31 Asn-tRNA(Asn) + 36 Asp-tRNA(Asp) + 2107 ATP + 11 Cys-tRNA(Cys) + 13 Gln-tRNA(Gln) + 24 Glu-tRNA(Glu) + 39 Gly-tRNA(Gly) + 2107 H2O + 15 His-tRNA(His) + 28 Ile-tRNA(Ile) + 44 Leu-tRNA(Leu) + 35 Lys-tRNA(Lys) + 10 Met-tRNA(Met) + 30 Phe-tRNA(Phe) + 28 Pro-tRNA(Pro) + 35 Ser-tRNA(Ser) + 31 Thr-tRNA(Thr) + 11 Trp-tRNA(Trp) + 36 Tyr-tRNA(Tyr) + 24 Val-tRNA(Val) → 2107 ADP + 2107 H+ + 2107 phosphate + 26 tRNA(Ala) + 20 tRNA(Arg) + 31 tRNA(Asn) + 36 tRNA(Asp) + 11 tRNA(Cys) + 13 tRNA(Gln) + 24 tRNA(Glu) + 39 tRNA(Gly) + 15 tRNA(His) + 28 tRNA(Ile) + 44 tRNA(Leu) + 35 tRNA(Lys) + 10 tRNA(Met) + 30 tRNA(Phe) + 28 tRNA(Pro) + 35 tRNA(Ser) + 31 tRNA(Thr) + 11 tRNA(Trp) + 36 tRNA(Tyr) + 24 tRNA(Val) + Myrosinase  (system)

Boundary reactions, system, leaves the system: Myrosinase.

Subsystem: Myrosinase